One subsystem of 1437453.6 (emmamglass/ProbioticsAndWomensHealth), a genome-scale metabolic model of Streptomyces leeuwenhoekii: 23 reactions and 72 genes.
The model file names no subsystems; reactions are grouped by the subsystem or pathway that their identifiers have in BiGG, VMH, KEGG or MetaCyc, so a group may be only a fragment of its pathway.
Gene identifiers with a prefix, such as svl:Strvi_2533, appear to be sequence matches in KEGG and can belong to other species.

1. Phenylalanine Transaminase, EC 2.6.1.1, 2.6.1.5, 2.6.1.57
   Phenylpyruvate + L-Glutamate <=> L-Phenylalanine + 2-Oxoglutarate  (cytosol)
   Genes: svl:Strvi_2533 or sle:sle_50880 or fgi:OP10G_4507 or sle:sle_36490 or sle:sle_29920 or sle:sle_52740 or pmut:DPM13_18890

2. trans-Cinnamate,NADH:oxygen oxidoreductase (2,3-hydroxylating), EC 1.14.12.19
   (E)-Cinnamate + NADH + O2 + H+ => cis-3-(3-Carboxyethenyl)-3,5-cyclohexadiene-1,2-diol + NAD  (cytosol)
   Genes: mrd:Mrad2831_1826 or kal:KALB_1306 or sle:sle_50330 or scw:TU94_08170 or sle:sle_47430

3. 3-Hydroxyadipyl-Coa Dehydrogenase, EC 1.1.1.157, 1.1.1.35
   (3S)-3-Hydroxyadipyl-CoA + NAD <=> 3-Oxoadipyl-CoA + NADH + H+  (cytosol)
   Genes: scw:TU94_06630 or sle:sle_22700 or sle:sle_64300 or sle:sle_35400 or sle:sle_13000 or puv:PUV_07640 or sle:sle_22900 or sle:sle_10870 or rop:ROP_19220

4. Succinyl-CoA:acetyl-CoA C-acyltransferase, EC 2.3.1.-, 2.3.1.16, 2.3.1.174
   Acetyl-CoA + Succinyl-CoA <=> 3-Oxoadipyl-CoA + CoA  (cytosol)
   Genes: sco:SCO6967 or sle:sle_61190 or sle:sle_11240 or fsy:FsymDg_2013 or sle:sle_16810

5. 3-oxo-5,6-dehydrosuberyl-CoA thiolase, EC 2.3.1.16
   (5Z)-7-carboxy-3-oxohept-5-enoyl-CoA + CoA <=> 5-Carboxy-2-pentenoyl-CoA + Acetyl-CoA  (cytosol)
   Genes: sesp:BN6_08690 or euz:DVS28_a2749 or aalg:AREALGSMS7_02917 or sle:sle_25980

6. 2,3-Dehydroadipyl-Coa Hydratase, EC 4.2.1.17
   (3S)-3-Hydroxyadipyl-CoA <=> H2O + 5-Carboxy-2-pentenoyl-CoA  (cytosol)
   Genes: sle:sle_61240 or sle:sle_64300 or sle:sle_39850 or dex:HWD60_13890 or puv:PUV_07640 or sle:sle_10870 or sct:SCAT_p0756

7. 2-(1,2-Epoxy-1,2-Dihydrophenyl)Acetyl-Coa Isomerase, EC 5.3.3.18
   2-Oxepin-2(3H)-ylideneacetyl-CoA => 2-(1,2-Epoxy-1,2-dihydrophenyl)acetyl-CoA  (cytosol)
   Genes: sesp:BN6_08690 or euz:DVS28_a2749 or aalg:AREALGSMS7_02917 or sle:sle_25980

8. Caffeoyl-CoA O-methyltransferase, EC 2.1.1.104
   Caffeoyl-CoA + S-Adenosyl-L-methionine <=> Feruloyl-CoA + S-Adenosyl-homocysteine + H+  (cytosol)
   Genes: sle:sle_66660 or rca:Rcas_1933 or opr:Ocepr_0065 or aac:Aaci_0664 or npu:Npun_R3683

9. Phenylpyruvate Dioxygenase, EC 1.13.11.27
   O2 + Phenylpyruvate => 2-Hydroxyphenylacetate + CO2  (cytosol)
   Genes: sle:sle_43450 or sle:sle_11660 or lit:FPZ52_14860

10. 3-(3-Hydroxyphenyl)Propanoate,Nadh:Oxygen Oxidoreductase (2-Hydroxylating), EC 1.14.13.127
   Dihydro-3-coumaric acid + NADH + O2 + H+ => 2,3-Dihydroxyphenylpropanoate + H2O + NAD  (cytosol)
   Genes: sle:sle_19000 or bpla:bpln_1g08490 or noa:BKM31_20715

11. (2E)-3-(3-Hydroxyphenyl)Prop-2-Enoate,Nadh:Oxygen Oxidoreductase (2-Hydroxylating), EC 1.14.13.127
   3-Coumaric acid + NADH + O2 + H+ => 2,3-dihydroxicinnamic acid + H2O + NAD  (cytosol)
   Genes: sle:sle_19000 or bpla:bpln_1g08490 or noa:BKM31_20715

12. 4-Hydroxy-2-Oxopentanoate Pyruvate-Lyase (Acetaldehyde-Forming), EC 4.1.3.39
   Pyruvate + Acetaldehyde <=> 4-Hydroxy-2-oxovalerate  (cytosol)
   Genes: sle:sle_57500 or smal:SMALA_7757

13. 2-phenylacetamide amidohydrolase, EC 3.5.1.4
   2-Phenylacetamide + H2O + H+ <=> NH3 + PACT  (cytosol)
   Genes: noa:BKM31_32990 or lagg:B0E33_10030 or fbt:D770_25305 or sle:sle_14480 or sle:sle_08420 or vei:Veis_0353

14. Phenylacetate-Coa Ligase, EC 6.2.1.30
   PACT + ATP + CoA => PPi + AMP + 2 H+ + Phenylacetyl-CoA  (cytosol)
   Genes: dalk:DSCA_28400 or sle:sle_64530 or sle:sle_02840 or dov:DSCO28_35770 or dwd:DSCW_47150

15. Phenylacetyl-Coa:Oxygen Oxidoreductase (1,2-Epoxidizing), EC 1.14.13.149
   NADPH + Phenylacetyl-CoA + O2 + H+ => NADP + 2-(1,2-Epoxy-1,2-dihydrophenyl)acetyl-CoA + H2O  (cytosol)
   Genes: sle:sle_35470 or sle:sle_35450 or sle:sle_35490 or scw:TU94_16300 or sle:sle_35480 or alb:AEB_P2421

16. phenylacetyl-CoA:quinone oxidoreductase, EC 1.17.5.1
   2 Chinone + H2O + Phenylacetyl-CoA <=> Phenylglyoxylyl-CoA + 2 Quinol  (cytosol)
   Genes: azi:AzCIB_2846

17. phenylglyoxylyl-CoA hydrolase, EC 3.1.2.25
   H2O + Phenylglyoxylyl-CoA => Benzoylformate + CoA + H+  (cytosol)
   Genes: azi:AzCIB_2846

18. N-Benzoylglycine amidohydrolase, EC 3.5.1.32
   Hippurate + H2O <=> Glycine + Benzoate  (cytosol)
   Genes: rht:NT26_3618 or paf:PAM18_2040

19. Aminephen-Rxn.P, EC 1.4.3.21, 1.4.3.4, 1.4.3.6
   Phenethylamine + H2O + O2 => alpha-Tolualdehyde + NH3 + H2O2  (cytosol)
   Genes: sle:sle_03730 or sle:sle_53560 or sle:sle_15920

20. 2-hydroxy-6-ketononotrienedioate hydrolase, EC 3.7.1.-, 3.7.1.14
   2-Hydroxy-6-ketononatrienedioate + H2O => Oxopent-4-enoate + H+ + Fumarate  (cytosol)
   Genes: lpil:LIP_0242

21. 2-Hydroxy-6-Oxonona-2,4-Diene-1,9-Dioate Succinylhydrolase, EC 3.7.1.-, 3.7.1.14
   2-Hydroxy-6-oxonona-2,4-diene-1,9-dioate + H2O => Succinate + H+ + Oxopent-4-enoate  (cytosol)
   Genes: lpil:LIP_0242

22. Phenylpropanoate:NAD+ delta2-oxidoreductase, EC 1.3.1.31
   NADH + H+ + (E)-Cinnamate <=> Phenylpropanoate + NAD  (cytosol)
   Genes: sanw:G7063_03600

23. 3-phenylpropanoate,NADH:oxygen oxidoreductase (2,3-hydroxylating), EC 1.14.12.19
   Phenylpropanoate + NADH + O2 + H+ => cis-3-(3-carboxyethyl)-3,5-cyclohexadiene-1,2-diol + NAD  (cytosol)
   Genes: mrd:Mrad2831_1826 or kal:KALB_1306 or sle:sle_50330 or scw:TU94_08170 or sle:sle_47430

Subsystem: Phenylalanine metabolism